Exchange/demand reaction in Coprobacillus sp 3 3 56FAA
Subsystem of AGORA2 Coprobacillus sp 3 3 56FAA, a genome-scale metabolic model of Coprobacillus sp 3 3 56FAA, version 2.01. It holds 129 reactions and 110 genes.

reaction | equation | compartment | EC | gene rule | PMID
DM_atp_c_: Demand for ATP, Cytosolic | ATP + Water → ADP + proton + hydrogenphosphate | cytosol | - | - | -
dreplication: DNA replication | → DNA replication | cytosol | - | (HMPREF1021_RS19770 or HMPREF1021_RS04830 or HMPREF1021_RS14200) and HMPREF1021_RS08390 and HMPREF1021_RS12120 and HMPREF1021_RS05330 and HMPREF1021_RS12235 and HMPREF1021_RS09100 and HMPREF1021_RS12255 and HMPREF1021_RS16500 and unknown gene and HMPREF1021_RS14125 and HMPREF1021_RS03175 and HMPREF1021_RS18315 and (HMPREF1021_RS05800 or HMPREF1021_RS07695) and HMPREF1021_RS18310 and unknown gene and (HMPREF1021_RS14260 or HMPREF1021_RS17880 or HMPREF1021_RS05050 or HMPREF1021_RS17425) and unknown gene and HMPREF1021_RS08395 and HMPREF1021_RS12105 and HMPREF1021_RS05080 and (HMPREF1021_RS00500 or HMPREF1021_RS12125) and HMPREF1021_RS16505 and (HMPREF1021_RS11570 or HMPREF1021_RS18955 or HMPREF1021_RS14350) | -
pbiosynthesis: Protein biosynthesis | → Protein biosynthesis | cytosol | - | HMPREF1021_RS14440 and unknown gene and HMPREF1021_RS16485 and HMPREF1021_RS14430 and HMPREF1021_RS14215 and HMPREF1021_RS14535 and HMPREF1021_RS14485 and HMPREF1021_RS14175 and HMPREF1021_RS15430 and HMPREF1021_RS04905 and unknown gene and HMPREF1021_RS14550 and HMPREF1021_RS14155 and HMPREF1021_RS14540 and HMPREF1021_RS09060 and HMPREF1021_RS14405 and HMPREF1021_RS14530 and HMPREF1021_RS13660 and HMPREF1021_RS14030 and HMPREF1021_RS16490 and HMPREF1021_RS14980 and HMPREF1021_RS02980 and HMPREF1021_RS16235 and unknown gene and HMPREF1021_RS15435 and HMPREF1021_RS07765 and HMPREF1021_RS16480 and unknown gene and HMPREF1021_RS14470 and HMPREF1021_RS14415 and HMPREF1021_RS09150 and HMPREF1021_RS05130 and HMPREF1021_RS02985 and HMPREF1021_RS10560 and HMPREF1021_RS01495 and HMPREF1021_RS10605 and HMPREF1021_RS14455 and HMPREF1021_RS05125 and HMPREF1021_RS16145 and HMPREF1021_RS02625 and unknown gene and HMPREF1021_RS14480 and HMPREF1021_RS10595 and HMPREF1021_RS10600 and HMPREF1021_RS14460 and HMPREF1021_RS13545 and HMPREF1021_RS11575 and unknown gene and HMPREF1021_RS12095 and HMPREF1021_RS14450 and HMPREF1021_RS13990 and HMPREF1021_RS07785 and HMPREF1021_RS00680 and HMPREF1021_RS09070 and HMPREF1021_RS14445 and HMPREF1021_RS14410 and HMPREF1021_RS14505 and (HMPREF1021_RS14370 or HMPREF1021_RS20025) and (HMPREF1021_RS15080 or HMPREF1021_RS09555) and unknown gene and HMPREF1021_RS12290 and HMPREF1021_RS13985 and HMPREF1021_RS14500 and HMPREF1021_RS14465 and HMPREF1021_RS14435 and HMPREF1021_RS16095 and HMPREF1021_RS14495 and HMPREF1021_RS12175 and HMPREF1021_RS08235 and HMPREF1021_RS14475 and HMPREF1021_RS00930 and HMPREF1021_RS09015 and HMPREF1021_RS10555 and HMPREF1021_RS14420 and HMPREF1021_RS11420 and HMPREF1021_RS11565 and HMPREF1021_RS05005 | -
rtranscription: RNA transcription | → RNA transcription | cytosol | - | unknown gene and HMPREF1021_RS07700 and HMPREF1021_RS12090 and unknown gene and HMPREF1021_RS14170 and HMPREF1021_RS09235 and unknown gene and HMPREF1021_RS12780 and HMPREF1021_RS14545 and HMPREF1021_RS06680 and unknown gene and HMPREF1021_RS10580 and HMPREF1021_RS10585 | -
Boundary reactions, cytosol, leaves the system: 2-(Hydroxymethyl)phenol; 4-Hydroxy-benzyl alcohol; 5-deoxyribose; Hydroquinone; Biotin.
Boundary reactions, cytosol, both ways: 4,5-dihydroxy-2,3-pentanedione; Produced biomass; Peptidoglycan polymer (n-1 subunits).
Boundary reactions, extracellular space, both ways: meso-2,6-Diaminoheptanedioate; 7-Aminoclonazepam; Acetate; Acetaldehyde; N-acetyl-D-glucosamine; L-alanine; L-alanyl-L-aspartate; L-alanyl-L-glutamine; L-alanyl-L-glutamate; L-alanylglycine; L-alanyl-L-histidine; L-alanyl-L-leucine; L-alanyl-L-threonine; 7-Amino Nitrozepam; L-arabinose; Arbutin; L-arginine; Biotin; Butyrate; calcium(2+); Cadmium; cellobiose; L-cysteinylglycine; Chloramphenicol; Chloride; Carbon dioxide; Co2+; chromate; Cu2+; Clonazepam; Dextrin; Gemcitabine; 2,2-Difluorodeoxyuridine; 2-deoxy-D-ribose; Ethanolamine; Ethanol; Fe2+; Fe3+; Ferrichrome; Folate; Formate; D-Fructose; D-Galactose; galactitol; D-Glucosamine; D-glucose; L-glutamate; Glycyl-L-asparagine; Glycyl-L-aspartate; glycine betaine; Gly-Cys; Glycyl-L-glutamine; Glycyl-L-glutamate; Glycylleucine; Glycyl-L-methionine; Glycylphenylalanine; Glycylproline; Glycyl-L-tyrosine; proton; Water; Hg2+; Hypoxanthine; L-isoleucine; Isobutyrate, 2-Methylpropanoate; potassium; D-lactate; L-lactate; Lactulose; Lactose; L-leucine; Maltose; D-Mannose; mannotriose (beta-1,4); Melibiose; D-Methionine; L-methionine; L-methionyl-L-alanine; L-methionine-R-sulfoxide; L-Methionine Sulfoxide; magnesium; Mn2+; D-Mannitol; Menaquinone 7; Sodium; Nitrosochloramphenicol; Ammonium; NMN; Nitrate; Nitrazepam, Benzalin, Neozepam; O2; Ornithine; Lead; L-phenylalanine; Protoheme; hydrogenphosphate; (R)-Pantothenate; Phenylpropanoate; L-proline; Putrescine; D-ribose; Riboflavin; Salicin; D-glucitol; Siroheme; sulfate; Spermidine; Stachyose; Succinate; Sucrose; Taurine; Thiamin; Trehalose; L-tyrosine; uracil; L-valine; Xanthine; Zinc.